Cardiolipin Biosynthesis CL(10:0/12:0/14:0/24:0) (SMP0176504, PW178196)

Organism: Homo sapiens
Category: Metabolic

Summary:
Cardiolipin (CL) is an important component of the inner mitochondrial membrane where it constitutes about 20% of the total lipid composition. It is essential for the optimal function of numerous enzymes that are involved in mitochondrial energy metabolism (Wikipedia). Cardiolipin biosynthesis occurs mainly in the mitochondria, but there also exists an alternative synthesis route for CDP-diacylglycerol that takes place in the endoplasmic reticulum. This second route may supplement this pathway. All membrane-localized enzymes are coloured dark green in the image. First, dihydroxyacetone phosphate (or glycerone phosphate) from glycolysis is used by the cytosolic enzyme glycerol-3-phosphate dehydrogenase [NAD(+)] to synthesize sn-glycerol 3-phosphate. Second, the mitochondrial outer membrane enzyme glycerol-3-phosphate acyltransferase esterifies an acyl-group to the sn-1 position of sn-glycerol 3-phosphate to form 1-acyl-sn-glycerol 3-phosphate (lysophosphatidic acid or LPA). Third, the enzyme 1-acyl-sn-glycerol-3-phosphate acyltransferase converts LPA into phosphatidic acid (PA or 1,2-diacyl-sn-glycerol 3-phosphate) by esterifying an acyl-group to the sn-2 position of the glycerol backbone. PA is then transferred to the inner mitochondrial membrane to continue cardiolipin synthesis. Fourth, magnesium-dependent phosphatidate cytidylyltransferase catalyzes the conversion of PA into CDP-diacylglycerol. Fifth, CDP-diacylglycerol--glycerol-3-phosphate 3-phosphatidyltransferase synthesizes phosphatidylglycerophosphate (PGP). Sixth, phosphatidylglycerophosphatase and protein-tyrosine phosphatase dephosphorylates PGP to form phosphatidylglycerol (PG). Last, cardiolipin synthase catalyzes the synthesis of cardiolipin by transferring a phosphatidyl group from a second CDP-diacylglycerol to PG. It requires a divalent metal cation cofactor.

Proteins:
Glycerol-3-phosphate dehydrogenase [NAD(+)], cytoplasmic (GPD1, P21695); 1-Acyl-sn-glycerol-3-phosphate acyltransferase epsilon (AGPAT5, Q9NUQ2); Phosphatidate cytidylyltransferase 2 (CDS2, O95674); CDP-diacylglycerol--glycerol-3-phosphate 3-phosphatidyltransferase, mitochondrial (PGS1, Q32NB8); Phosphatidylglycerophosphatase and protein-tyrosine phosphatase 1 (PTPMT1, Q8WUK0); Cardiolipin synthase (CRLS1, Q9UJA2); Glycerol-3-phosphate acyltransferase

Genes in the diagram:
GPAM

Metabolites:
CDP-DG(10:0/12:0); CDP-DG(14:0/24:0); CL(10:0/12:0/14:0/24:0); Coenzyme A; Cytidine monophosphate; Cytidine triphosphate; Decanoyl-CoA; Dihydroxyacetone phosphate; Glycerol 3-phosphate; Hydrogen Ion; Lauroyl-CoA; LysoPA(10:0/0:0); NAD; NADH; PA(10:0/12:0); PG(16:0/16:0); PGP(10:0/12:0); Phosphate; Pyrophosphate; Water

Reactions among these elements:
1. Dihydroxyacetone phosphate + NADH => Glycerol 3-phosphate + NAD; catalysed by Glycerol-3-phosphate dehydrogenase [NAD(+)], cytoplasmic (GPD1)
2. Decanoyl-CoA + Glycerol 3-phosphate => Coenzyme A + LysoPA(10:0/0:0); catalysed by Glycerol-3-phosphate acyltransferase (GPAM), glycerol-3-phosphate acyltransferase
3. LysoPA(10:0/0:0) + Lauroyl-CoA => Coenzyme A + PA(10:0/12:0); catalysed by 1-Acyl-sn-glycerol-3-phosphate acyltransferase epsilon

References:
PMID 16678169, PMID 21173190, PMID 22409430, PMID 18238778, PMID 24549054, PMID 7772607, PMID 14702039, PMID 17974005